C3R15 (sirno/niche_expansion_data): Glyoxylate and dicarboxylate metabolism
Organism: an organism or community that the file does not name
4 reactions and 4 genes.
The model file names no subsystems; reactions are grouped by the subsystem or pathway that their identifiers have in BiGG, VMH, KEGG or MetaCyc, so a group may be only a fragment of its pathway.

1. Glycolate oxidase, EC 1.1.3.15
   Glycolate + O2 -> Glyoxylate + Hydrogen peroxide  (cytosol)
   Genes: SEED_fig_6666666_289271_peg_2688

2. Glyoxylate oxidase
   Glyoxylate + H2O + NAD+ -> 2 H+ + NADH + Oxalate  (cytosol)
   Genes: SEED_fig_6666666_289271_peg_1628 or SEED_fig_6666666_289271_peg_3180

3. Serine-glyoxilate aminotransferase, EC 2.6.1.45
   Glyoxylate + L-Serine <-> Glycine + Hydroxypyruvate  (cytosol)

4. Glycine oxidase, EC 1.4.3.19, 1.4.3.3
   Glycine + H2O + O2 -> Glyoxylate + Hydrogen peroxide + Ammonium  (cytosol)
   Genes: SEED_fig_6666666_289271_peg_858